UDP-N-acetylmuramoyl-pentapeptide biosynthesis I (meso-diaminopimelate containing) in Dorea longicatena DSM 13814
Subsystem of Generated by homology with MetaCyc database (JunGeng/Microbiota-D3), a genome-scale metabolic model of Dorea longicatena DSM 13814. It holds 7 reactions and 7 genes.

reaction | equation | compartment | EC | gene rule | PMID
glutamate racemase | L-glutamate <=> D-glutamate | system | 5.1.1.3 | murI | -
UDP-N-acetylmuramoylalanine--D-glutamate ligase;UDP-N-acetylmuramoyl-L-alaninemdashD-glutamate ligase | ATP + UDP-N-acetyl-alpha-D-muramoyl-L-alanine + D-glutamate => ADP + H+ + phosphate + UDP-N-acetyl-alpha-D-muramoyl-L-alanyl-D-glutamate | system | 6.3.2.9 | murD | -
UDP-N-acetylmuramoyl-L-alanyl-D-glutamatemdash2,6-diaminopimelate ligase;UDP-N-acetylmuramoyl-L-alanyl-D-glutamate--2,6-diaminopimelate ligase | ATP + meso-diaminopimelate + UDP-N-acetyl-alpha-D-muramoyl-L-alanyl-D-glutamate => ADP + H+ + phosphate + UDP-N-acetyl-alpha-D-muramoyl-L-alanyl-gamma-D-glutamyl-meso-2,6-diaminopimelate | system | 6.3.2.13 | NQ508_RS10065 | -
D-alanine-D-alanine ligase;D-alaninemdashD-alanine ligase;D-alanine--D-alanine ligase;D-alanine:D-alanine ligase | ATP + 2 D-alanine => ADP + D-alanyl-D-alanine + H+ + phosphate | system | 6.3.2.4 | NQ508_RS01280 | -
UDP-N-acetylglucosamine 1-carboxyvinyltransferase;UDP-N-acetylglucosamine enolpyruvyl transferase | phosphoenolpyruvate + UDP-N-acetyl-alpha-D-glucosamine => phosphate + UDP-N-acetyl-alpha-D-glucosamine-enolpyruvate | system | 2.5.1.7 | NQ508_RS12815 | -
UDP-N-acetylenolpyruvylglucosamine reductase;UDP-N-acetylenolpyruvoylglucosamine reductase | NADPH + H+ + UDP-N-acetyl-alpha-D-glucosamine-enolpyruvate => NADP+ + UDP-N-acetyl-alpha-D-muramate | system | 1.3.1.98 | murB | -
UDP-N-acetylmuramatemdashL-alanine ligase;UDP-N-acetylmuramate--L-alanine ligase;UDP-N-acetylmuramoyl--L-alanine ligase | ATP + L-alanine + UDP-N-acetyl-alpha-D-muramate => ADP + UDP-N-acetyl-alpha-D-muramoyl-L-alanine + H+ + phosphate | system | 6.3.2.8 | murC | -